Cardiolipin Biosynthesis CL(12:0/16:0/16:1(9Z)/18:1(9Z)) (SMP0006399, PW007197)

Organism: Saccharomyces cerevisiae
Category: Metabolite Pathway / Metabolic

Description
The biosynthesis of cardiolipin (CL) begins in the endoplasmic reticulum. Glycerone phosphate interacts with an NADPH resulting in the release of NADP and glycerol 3-phosphate. Glycerol 3-phosphate reacts with glycerol-3-phosphate O-acyltransferase resulting in the release of 1-acyl-sn-glycerol 3-phosphate (lysophosphatidic acid or LysoPA). The resulting compound reacts with an acyl-CoA via lysophosphatidate acyltransferase, resulting in the release of a phosphatidic acid (PA or 1,2-diacyl-sn-glycerol 3-phosphate). Phosphatidic acid is transported to the mitochondrial outer membrane. Once in, it gets transported into the mitochondrial inner membrane. The phosphatidic acid reacts with cytidine triphosphate through a phosphatidate cytidyltransferase resulting in the release of a CDP-diacylglycerol (CDP-DG). The resulting compound reacts with a glycerol 3-phosphate through a CDP-diacylglycerol-glycerol-3-phosphate 3-phosphatidyltransferase resulting in the release of cytidine monophosphate and phosphatidylglycerophosphate (PGP). PGP reacts with phosphatidylglycerophosphatase GEP4 resulting in the release of phosphatidylglycerol (PG). PG reacts with a CDP-DG through a cardiolipin synthase resulting in the release of CL and cytidine monophosphate. Cardiolipin remodelling begins with the removal of an acyl chain to form 1-monolysocardiolipin (1-MLCL) via the lipase Cld1p. This is followed by the enzyme Taz1p transferring an acyl chain from a phospholipid (e.g. phosphatidylcholine) to reform cardiolipin.

Reactions and transport
1. Hydrogen Ion + Glycerone phosphate + NADPH => NADP + Glycerol 3-phosphate
2. (2E)-Hexadecenoyl-CoA + Glycerol 3-phosphate => Coenzyme A + 1-palmitoylglycerol 3-phosphate; enzyme: Glycerol-3-phosphate O-acyltransferase (GPT2, SCT1)
3. Palmityl-CoA + 1-palmitoylglycerol 3-phosphate => Coenzyme A + PA(12:0/16:0); enzyme: oleoyl-CoA: lysophosphatidate acyltransferase (LOA1, ALE1, TGL4, SLC1, TGL5)
4. Transport: PA(12:0/16:0) [Mitochondrial Outer Membrane] => PA(12:0/16:0) [Inner Membrane]; transporter: Ups1/Mdm35p heterodimer (UPS1, MDM35)
5. Transport: PA(12:0/16:0) [Endoplasmic Reticulum] => PA(12:0/16:0) [Mitochondrial Outer Membrane]; transporter: ERMES COMPLEX (MMM1, MDM12, MDM10, MDM34)
6. PA(12:0/16:0) + Cytidine triphosphate + Hydrogen Ion => CDP-DG(12:0/16:0) + Pyrophosphate; enzyme: Phosphatidate cytidylyltransferase (CDS1, TAM41); EC 2.7.7.41
7. CDP-DG(12:0/16:0) + Glycerol 3-phosphate => Cytidine monophosphate + PGP(16:0/16:0) + Hydrogen Ion; enzyme: CDP-diacylglycerol--glycerol-3-phosphate 3-phosphatidyltransferase (PGS1); EC 2.7.8.5
8. Water + PGP(16:0/16:0) => PG(16:0/16:0) + Phosphate; enzyme: Phosphatidylglycerophosphatase GEP4, mitochondrial (GEP4); EC 3.1.3.27
9. PG(16:0/16:0) + CDP-DG(16:1(9Z)/18:1(9Z)) => Cytidine monophosphate + CL(12:0/16:0/16:1(9Z)/18:1(9Z)) + Hydrogen Ion; enzyme: Cardiolipin synthase (CMP-forming) (CRD1); EC 2.7.8.41
10. CL(12:0/16:0/16:1(9Z)/18:1(9Z)) => CL(12:0/16:0/16:1(9Z)/18:1(9Z)) (the change is not specified)
11. CL(12:0/16:0/16:1(9Z)/18:1(9Z)) => 1-MLCL(0:0/12:0/16:0/16:1(9Z)); enzyme: lipase Cldp1 (CENPK1137D_3078)
12. 1-MLCL(0:0/12:0/16:0/16:1(9Z)) => 2-MLCL(12:0/16:0/16:1(9Z)/0:0)
13. 2-MLCL(12:0/16:0/16:1(9Z)/0:0) => 2-MLCL(12:0/16:0/16:1(9Z)/0:0) (the change is not specified)
14. 2-MLCL(12:0/16:0/16:1(9Z)/0:0) => CL(12:0/16:0/16:1(9Z)/18:1(9Z)); enzyme: transacylase Taz1p (CENPK1137D_1833)

Proteins
Glycerol-3-phosphate O-acyltransferase 2 (GPT2, P36148); Glycerol-3-phosphate O-acyltransferase 1 (SCT1, P32784); acyl-CoA:lyso-phospholipid acyltransferase (ALE1, Q08548); Probable 1-acyl-sn-glycerol-3-phosphate acyltransferase (SLC1, P33333); Lipase 4 (TGL4, P36165); Lysophosphatidic acid:oleoyl-CoA acyltransferase 1 (LOA1, Q06508); Lipase 5 (TGL5, Q12043); CDP-diacylglycerol--glycerol-3-phosphate 3-phosphatidyltransferase (PGS1, P25578); Phosphatidate cytidylyltransferase, mitochondrial (TAM41, P53230); Phosphatidylglycerophosphatase GEP4, mitochondrial (GEP4, P38812); Protein UPS1, mitochondrial (UPS1, Q05776); Mitochondrial distribution and morphology protein 34 (MDM34, P53083); Phosphatidate cytidylyltransferase (CDS1, P38221); Mitochondrial distribution and morphology protein 35 (MDM35, O60200); Maintenance of mitochondrial morphology protein 1 (MMM1, P41800); Mitochondrial distribution and morphology protein 10 (MDM10, P18409); Mitochondrial distribution and morphology protein 12 (MDM12, Q92328); Cardiolipin synthase (CMP-forming) (CRD1, Q07560); lipase Cldp1 (CENPK1137D_3078, N1P9W4); transacylase Taz1p (CENPK1137D_1833, N1NWI7)

Metabolites
(2E)-Hexadecenoyl-CoA; 1-MLCL(0:0/12:0/16:0/16:1(9Z)); 1-palmitoylglycerol 3-phosphate; 2-MLCL(12:0/16:0/16:1(9Z)/0:0); CDP-DG(12:0/16:0); CDP-DG(16:1(9Z)/18:1(9Z)); CL(12:0/16:0/16:1(9Z)/18:1(9Z)); Coenzyme A; Cytidine monophosphate; Cytidine triphosphate; Glycerol 3-phosphate; Glycerone phosphate; Hydrogen Ion; NADP; NADPH; PA(12:0/16:0); PG(16:0/16:0); PGP(16:0/16:0); Palmityl-CoA; Phosphate; Pyrophosphate; Water

References
PMID 8196651, PMID 7961476, PMID 15210723, PMID 7476212, PMID 8789261, PMID 9169874, PMID 11544256, PMID 8196765, PMID 24374639, PMID 7608137, PMID 1332308, PMID 8972579, PMID 8203164